One subsystem of EMBL GEMs Lactobacillus kalixensis DSM 16043, a genome-scale metabolic model of Lactobacillus kalixensis DSM 16043: 23 reactions and 10 genes.
The model file names no subsystems; reactions are grouped by the subsystem or pathway that their identifiers have in BiGG, VMH, KEGG or MetaCyc, so a group may be only a fragment of its pathway.

1. Homoserine O trans acetylase, EC 2.3.1.31
   Acetyl-CoA + L-Homoserine ⇌ Coenzyme A + O Acetyl L homoserine  (cytosol)
   Genes: WP_083478008.1

2. O acetylhomoserine  thiol  lyase, EC 2.5.1.49
   Hydrogen sulfide + O Acetyl L homoserine → Acetate + H+ + L-Homocysteine  (cytosol)
   Genes: WP_057799310.1

3. Adenosylhomocysteinase, EC 3.3.1.1
   S-Adenosyl-L-homocysteine + H2O ⇌ Adenosine + L-Homocysteine  (cytosol)

4. Homocysteine S-methyltransferase, EC 2.1.1.10
   S-Adenosyl-L-methionine + L-Homocysteine → S-Adenosyl-L-homocysteine + H+ + L-Methionine  (cytosol)
   Genes: WP_057798012.1

5. S-adenosylhomocysteine nucleosidase, EC 3.2.2.9
   S-Adenosyl-L-homocysteine + H2O → Adenine + S-Ribosyl-L-homocysteine  (cytosol)
   Genes: WP_057797172.1

6. S-ribosylhomocysteine cleavage enzyme, EC 4.4.1.21
   S-Ribosyl-L-homocysteine → 4,5-dihydroxy-2,3-pentanedione + L-Homocysteine  (cytosol)
   Genes: WP_057799316.1

7. 4,5-dihydroxy-2,3-pentanedione cyclization (spontaneous)
   4,5-dihydroxy-2,3-pentanedione → (2R,4S)-2-methyl-2,4-dihydroxydihydrofuran-3-one  (cytosol)
   Genes: none (spontaneous)

8. (2R,4S)-2-methyl-2,3,3,4-tetrahydroxytetrahydrofuran synthesis (spontaneous)
   H2O + (2R,4S)-2-methyl-2,4-dihydroxydihydrofuran-3-one → (2R,4S)-2-methyl-2,3,3,4-tetrahydroxytetrahydrofuran  (cytosol)
   Genes: none (spontaneous)

9. Homocysteine Methyltransferase, EC 2.1.1.10
   L-Homocysteine + S-Methyl-L-methionine → H+ + 2 L-Methionine  (cytosol)
   Genes: WP_057798012.1

10. Methionine adenosyltransferase, EC 2.5.1.6
   ATP + H2O + L-Methionine → S-Adenosyl-L-methionine + Phosphate + Diphosphate  (cytosol)
   Genes: WP_057797507.1

11. Methionine oxidation (spontaneous)
   Hydrogen peroxide + L-Methionine → H2O + L-Methionine Sulfoxide  (cytosol)
   Genes: none (spontaneous)

12. L-methionine-S-oxide reductase, EC 1.8.4.14
   L-Methionine Sulfoxide + Reduced thioredoxin → H2O + L-Methionine + Oxidized thioredoxin  (cytosol)
   Genes: WP_057797987.1

13. Methionine oxidation 2 (spontaneous)
   Hydrogen peroxide + L-Methionine → H2O + L-methionine-R-sulfoxide  (cytosol)
   Genes: none (spontaneous)

14. L-methionine-R-sulfoxide reductase, EC 1.8.4.14
   L-methionine-R-sulfoxide + Reduced thioredoxin → H2O + L-Methionine + Oxidized thioredoxin  (cytosol)
   Genes: WP_057797987.1

15. Methionine synthase, EC 2.1.1.13
   5-Methyltetrahydrofolate + L-Homocysteine → H+ + L-Methionine + 5,6,7,8-Tetrahydrofolate  (cytosol)
   Genes: WP_057799312.1

16. Metb1, EC 2.5.1.48
   L-Cysteine + O Acetyl L homoserine → Acetate + L-Cystathionine + H+  (cytosol)
   Genes: WP_057799310.1

17. Cystathionine g lyase, EC 4.4.1.1
   L-Cystathionine + H2O → 2-Oxobutanoate + L-Cysteine + Ammonium  (cytosol)
   Genes: WP_057799310.1

18. O-succinylhomoserine lyase (L-cysteine), EC 2.5.1.48
   L-Cysteine + O-Succinyl-L-homoserine → L-Cystathionine + H+ + Succinate  (cytosol)
   Genes: WP_057799310.1

19. Cystathionine b-lyase, EC 4.4.1.8
   L-Cystathionine + H2O → L-Homocysteine + Ammonium + Pyruvate  (cytosol)
   Genes: WP_057797235.1 or WP_057799310.1

20. Homoserine O-succinyltransferase, EC 2.3.1.46
   L-Homoserine + Succinyl-CoA → Coenzyme A + O-Succinyl-L-homoserine  (cytosol)
   Genes: WP_083478008.1

21. O succinylhomoserine lyase  H2S, EC 2.5.1.-, 2.5.1.48
   Hydrogen sulfide + O-Succinyl-L-homoserine → L-Homocysteine + Succinate  (cytosol)
   Genes: WP_057799308.1

22. O-succinylhomoserine lyase (H2S), EC 2.5.1.48
   Hydrogen sulfide + O-Succinyl-L-homoserine → H+ + L-Homocysteine + Succinate  (cytosol)
   Genes: WP_057799310.1

23. O succinylhomoserine lyase  elimination   reversible, EC 4.2.99.9
   H2O + O-Succinyl-L-homoserine → 2-Oxobutanoate + H+ + Ammonium + Succinate  (cytosol)
   Genes: WP_057799308.1 or WP_057799310.1

Genes: WP_057797172.1, WP_057799310.1, WP_057797235.1, WP_057798012.1, WP_083478008.1, WP_057797507.1, WP_057799312.1, WP_057797987.1, WP_057799316.1, WP_057799308.1

Subsystem: Methionine Metabolism